One subsystem of AGORA2 Bacillus subtilis QB928, a genome-scale metabolic model of Bacillus subtilis QB928, version 2.01: 22 reactions and 23 genes.

1. aspartate kinase, irreversible
   L-aspartate + ATP → 4-Phospho-L-aspartate + ADP  (cytosol)
   Genes: B657_RS15045 or B657_RS09145 or B657_RS02220

2. aspartate-semialdehyde dehydrogenase, EC 1.2.1.11
   L-Aspartate 4-semialdehyde + NADP+ + phosphate ⇌ 4-Phospho-L-aspartate + H+ + NADPH  (cytosol)
   Genes: B657_RS09140

3. betaine-aldehyde dehydrogenase, EC 1.2.1.8
   betaine aldehyde + H2O + NAD+ → glycine betaine + 2 H+ + NADH  (cytosol)
   Genes: B657_RS16480

4. betaine-aldehyde dehydrogenase, EC 1.2.1.8
   betaine aldehyde + H2O + NADP+ → glycine betaine + 2 H+ + NADPH  (cytosol)
   Genes: B657_RS16480

5. homoserine dehydrogenase (NADH), EC 1.1.1.3
   L-homoserine + NAD+ ⇌ L-Aspartate 4-semialdehyde + H+ + NADH  (cytosol)
   Genes: B657_RS17100

6. homoserine dehydrogenase (NADPH), EC 1.1.1.3
   L-homoserine + NADP+ ⇌ L-Aspartate 4-semialdehyde + H+ + NADPH  (cytosol)
   Genes: B657_RS17100

7. homoserine kinase, EC 2.7.1.39
   ATP + L-homoserine → ADP + H+ + O-phosphonato-L-homoserine(2-)  (cytosol)
   Genes: B657_RS03725 or B657_RS17090

8. Threonine Synthase, EC 4.2.3.1
   H2O + O-phosphonato-L-homoserine(2-) → phosphate + L-threonine  (cytosol)
   Genes: B657_RS17095

9. L-threonine dehydrogenase, EC 1.1.1.103
   NAD+ + L-threonine → L-2-amino-3-oxobutanoic acid + H+ + NADH  (cytosol)
   Genes: B657_RS09250

10. L-Threonine Deaminase, EC 4.3.1.19
   L-threonine → 2-Oxobutanoate + Ammonium  (cytosol)
   Genes: B657_RS11855

11. 3-Phospho-D-glycerateNAD+ 2-oxidoreductase, EC 1.1.1.95
   3-Phospho-D-glycerate + NAD+ ⇌ 3-phosphonatooxypyruvate(3-) + H+ + NADH  (cytosol)
   Genes: B657_RS12530

12. Phosphoserine Transaminase, EC 2.6.1.52
   3-phosphonatooxypyruvate(3-) + L-glutamate → 2-Oxoglutarate + O-Phospho-L-serine  (cytosol)
   Genes: B657_RS05550

13. Phosphoserine Phosphatase (L-Serine), EC 3.1.3.3
   H2O + O-Phospho-L-serine → phosphate + L-serine  (cytosol)
   Genes: B657_RS02725

14. glycine hydroxymethyltransferase
   L-serine + 5,6,7,8-Tetrahydrofolate → Glycine + H2O + 5,10-Methylenetetrahydrofolate  (cytosol)
   Genes: B657_RS19535

15. glycine-cleavage complex, EC 1.4.4.2
   Glycine + H+ + Lipoylprotein → S-Aminomethyldihydrolipoylprotein + CO2  (cytosol)
   Genes: B657_RS13305 or B657_RS13310

16. glycine cleavage complex, EC 2.1.2.10
   S-Aminomethyldihydrolipoylprotein + 5,6,7,8-Tetrahydrofolate → Dihydrolipolprotein + 5,10-Methylenetetrahydrofolate + Ammonium  (cytosol)
   Genes: B657_RS17390 and B657_RS13315

17. glycine-cleavage complex, EC 1.8.1.4
   Dihydrolipolprotein + NAD+ → H+ + Lipoylprotein + NADH  (cytosol)
   Genes: (unknown gene and B657_RS17390) or (B657_RS13310 and B657_RS17390 and B657_RS13305)

18. serine-pyruvate aminotransferase, EC 2.6.1.51
   Pyruvate + L-serine ⇌ L-alanine + 3-hydroxypyruvate  (cytosol)
   Genes: B657_RS17235 and B657_RS17235

19. glycerate dehydrogenase, EC 1.1.1.29
   H+ + 3-hydroxypyruvate + NADH ⇌ D-glycerate + NAD+  (cytosol)
   Genes: B657_RS10110 or B657_RS18375

20. Glycerate dehydrogenase (NADP), EC 1.1.1.79, 1.1.1.81
   H+ + 3-hydroxypyruvate + NADPH ⇌ D-glycerate + NADP+  (cytosol)
   Genes: B657_RS18375 or B657_RS10110

21. phosphoserine phosphatase (d_Serine), EC 3.1.3.3
   H2O + D-O-Phosphoserine → phosphate + D-serine  (cytosol)
   Genes: B657_RS02725

22. d_Serine deaminase, EC 4.3.1.18
   D-serine → Ammonium + Pyruvate  (cytosol)
   Genes: B657_RS12895

Genes: B657_RS09140, B657_RS15045, B657_RS09145, B657_RS02220, B657_RS16480, B657_RS13305, B657_RS13310, B657_RS17390, B657_RS13315, B657_RS19535, B657_RS10110, B657_RS18375, B657_RS17100, B657_RS03725, B657_RS17090, B657_RS12530, B657_RS05550, B657_RS02725, B657_RS12895, B657_RS17235, B657_RS09250, B657_RS11855, B657_RS17095

Subsystem: Glycine, serine, alanine, and threonine metabolism